A KEGG organism pathway
Organism: Salmonella enterica subsp. enterica serovar Typhimurium 798 (Prokaryotes > Bacteria > Enterobacteria > Salmonella)
Genes are placed on KEGG's reference pathway by orthology. The organism may not use every step.

[Reaction sequence 1]
1) D-Galactose <=> alpha-D-Galactose (R10619, EC 5.1.3.3). Catalysed by aldose 1-epimerase: galM (UMN798_0838).
2) alpha-D-Galactose => alpha-D-Galactose 1-phosphate. ATP + alpha-D-Galactose <=> ADP + alpha-D-Galactose 1-phosphate (R01092, EC 2.7.1.6). Catalysed by galactokinase: galK (UMN798_0839).
3) alpha-D-Galactose 1-phosphate + UDP-glucose <=> UDP-alpha-D-galactose + D-Glucose 1-phosphate. UDP-glucose + alpha-D-Galactose 1-phosphate <=> D-Glucose 1-phosphate + UDP-alpha-D-galactose (R00955, EC 2.7.7.12). Catalysed by UDPglucose--hexose-1-phosphate uridylyltransferase: galT (UMN798_0840).
4) UDP-alpha-D-galactose <=> UDP-glucose. UDP-glucose <=> UDP-alpha-D-galactose (R00291, EC 5.1.3.2). Catalysed by UDP-glucose 4-epimerase: galE (UMN798_0841).

[Reaction sequence 2]
1) D-Galactonate => 2-Dehydro-3-deoxy-D-galactonate. D-Galactonate <=> 2-Dehydro-3-deoxy-D-galactonate + H2O (R03033, EC 4.2.1.6). Catalysed by galactonate dehydratase: dgoA (UMN798_4162).
2) 2-Dehydro-3-deoxy-D-galactonate => 2-Dehydro-3-deoxy-6-phospho-D-galactonate. ATP + 2-Dehydro-3-deoxy-D-galactonate <=> ADP + 2-Dehydro-3-deoxy-6-phospho-D-galactonate (R03387, EC 2.7.1.58). Catalysed by 2-dehydro-3-deoxygalactonokinase: dgoK (UMN798_4164).
3) 2-Dehydro-3-deoxy-6-phospho-D-galactonate => D-Glyceraldehyde 3-phosphate. 2-Dehydro-3-deoxy-6-phospho-D-galactonate <=> Pyruvate + D-Glyceraldehyde 3-phosphate (R01064, EC 4.1.2.21). Catalysed by 2-dehydro-3-deoxyphosphogalactonate aldolase: dgoA (UMN798_4163).
4) D-Glyceraldehyde 3-phosphate => 3-Phospho-D-glyceroyl phosphate. D-Glyceraldehyde 3-phosphate + Orthophosphate + NAD+ <=> 3-Phospho-D-glyceroyl phosphate + NADH + H+ (R01061, EC 1.2.1.12). Catalysed by glyceraldehyde 3-phosphate dehydrogenase (phosphorylating): gapA (UMN798_1345).
5) 3-Phospho-D-glyceroyl phosphate => 3-Phospho-D-glycerate. ATP + 3-Phospho-D-glycerate <=> ADP + 3-Phospho-D-glyceroyl phosphate (R01512, EC 2.7.2.3). Catalysed by phosphoglycerate kinase: pgk (UMN798_3337).

[Further reactions]
  D-Tagatose <=> D-Tagatose 6-phosphate. ATP + D-Tagatose <=> ADP + D-Tagatose 6-phosphate (R02927, EC 2.7.1.101). Catalysed by tagatose kinase: UMN798_3539.
  D-Tagatose 6-phosphate <=> D-Tagatose 1,6-bisphosphate. D-Tagatose 6-phosphate + ATP <=> D-Tagatose 1,6-bisphosphate + ADP (R03236, EC 2.7.1.11). Catalysed by 6-phosphofructokinase 1: pfkA (UMN798_4406); 6-phosphofructokinase 2: pfkB (UMN798_1383).
  D-Tagatose 1,6-bisphosphate <=> Glycerone phosphate + D-Glyceraldehyde 3-phosphate (R01069, EC 4.1.2.40). Catalysed by tagatose 1,6-diphosphate aldolase GatY/KbaY: gatY (UMN798_3541); D-tagatose-1,6-bisphosphate aldolase subunit GatZ/KbaZ: UMN798_3545.
  D-Tagatose 6-phosphate <=> D-Tagatose 1,6-bisphosphate. CTP + D-Tagatose 6-phosphate <=> CDP + D-Tagatose 1,6-bisphosphate (R03237, EC 2.7.1.11). Catalysed by 6-phosphofructokinase 1: pfkA; 6-phosphofructokinase 2: pfkB.
  D-Tagatose 6-phosphate <=> D-Tagatose 1,6-bisphosphate. UTP + D-Tagatose 6-phosphate <=> UDP + D-Tagatose 1,6-bisphosphate (R03238, EC 2.7.1.11). Catalysed by 6-phosphofructokinase 1: pfkA; 6-phosphofructokinase 2: pfkB.
  D-Tagatose 6-phosphate <=> D-Tagatose 1,6-bisphosphate. ITP + D-Tagatose 6-phosphate <=> IDP + D-Tagatose 1,6-bisphosphate (R03239, EC 2.7.1.11). Catalysed by 6-phosphofructokinase 1: pfkA; 6-phosphofructokinase 2: pfkB.
  Galactitol => Galactitol 1-phosphate. Galactitol + Protein N(pi)-phospho-L-histidine <=> Galactitol 1-phosphate + Protein histidine (R05570, EC 2.7.1.200). Catalysed by galactitol PTS system EIIA component: UMN798_1692, gatA (UMN798_3546), UMN798_4112; galactitol PTS system EIIB component: UMN798_1689, gatB (UMN798_3547), UMN798_4111; galactitol PTS system EIIC component: UMN798_1690, gatC (UMN798_3548), UMN798_4110.
  Galactitol 1-phosphate => D-Tagatose 6-phosphate. Galactitol 1-phosphate + NAD+ <=> D-Tagatose 6-phosphate + NADH + H+ (R05571, EC 1.1.1.251). Catalysed by galactitol-1-phosphate 5-dehydrogenase: gatD (UMN798_3549).
  D-Galactose <=> D-Tagatose (R13545, EC 5.3.1.4). Catalysed by L-arabinose isomerase: araA (UMN798_0111).
  alpha-D-Glucose <=> alpha-D-Glucose 6-phosphate. ATP + alpha-D-Glucose <=> ADP + alpha-D-Glucose 6-phosphate (R01786, EC 2.7.1.2). Catalysed by glucokinase: glk (UMN798_2594).
  alpha-D-Galactosyl-(1->3)-1D-myo-inositol <=> D-Galactose + myo-Inositol. alpha-D-Galactosyl-(1->3)-1D-myo-inositol + H2O <=> myo-Inositol + D-Galactose (R01194, EC 3.2.1.22). Catalysed by alpha-galactosidase: melA (UMN798_4658).
  Raffinose => Sucrose. Raffinose + H2O <=> D-Galactose + Sucrose (R01103, EC 3.2.1.22). Catalysed by alpha-galactosidase: melA.
  Sucrose => D-Glucose + D-Fructose. Sucrose + H2O <=> D-Fructose + D-Glucose (R00801, EC 3.2.1.20). Catalysed by alpha-glucosidase: malZ (UMN798_0442).
  Melibiose => D-Galactose + D-Glucose. Melibiose + H2O <=> D-Galactose + D-Glucose (R01101, EC 3.2.1.22). Catalysed by alpha-galactosidase: melA.
  Stachyose => D-Galactose + Raffinose. Stachyose + H2O <=> Raffinose + D-Galactose (R03634, EC 3.2.1.22). Catalysed by alpha-galactosidase: melA.
  D-Gal alpha 1->6D-Gal alpha 1->6D-Glucose => Melibiose + D-Galactose. D-Gal alpha 1->6D-Gal alpha 1->6D-Glucose + H2O <=> D-Galactose + Melibiose (R05549, EC 3.2.1.22). Catalysed by alpha-galactosidase: melA.
  D-Glucose 1-phosphate <=> UDP-glucose. UTP + D-Glucose 1-phosphate <=> Diphosphate + UDP-glucose (R00289, EC 2.7.7.9). Catalysed by UTP--glucose-1-phosphate uridylyltransferase: galU (UMN798_1844), galF (UMN798_2265).
  D-Glucose 1-phosphate <=> alpha-D-Glucose 6-phosphate (R00959, EC 5.4.2.2). Catalysed by phosphoglucomutase: pgm (UMN798_0755).
  3-beta-D-Galactosyl-sn-glycerol <=> Glycerol + D-Galactose. 3-beta-D-Galactosyl-sn-glycerol + H2O <=> D-Galactose + Glycerol (R01104, EC 3.2.1.22). Catalysed by alpha-galactosidase: melA.
  Epimelibiose <=> D-Mannose + D-Galactose. Epimelibiose + H2O <=> D-Mannose + D-Galactose (R01329, EC 3.2.1.22). Catalysed by alpha-galactosidase: melA.
  Melibiitol <=> D-Sorbitol + D-Galactose. Melibiitol + H2O <=> D-Sorbitol + D-Galactose (R02926, EC 3.2.1.22). Catalysed by alpha-galactosidase: melA.

[Compounds on the reference map, across all species]
UDP-glucose; D-Glucose; UDP-alpha-D-galactose; D-Fructose 6-phosphate; Sucrose; D-Fructose; D-Glucose 1-phosphate; Glycerone phosphate; Glycerol; D-Glyceraldehyde 3-phosphate; D-Galactose; myo-Inositol; D-Mannose; Lactose; alpha-D-Glucose; alpha-D-Galactose 1-phosphate; Raffinose; D-Glyceraldehyde; alpha-D-Glucose 6-phosphate; D-Sorbitol; D-Tagatose; D-Galactonate; alpha-D-Galactose; D-Tagatose 6-phosphate; D-Galactose 6-phosphate; N-Acetyl-D-galactosamine; 2-Dehydro-3-deoxy-D-galactonate; alpha-D-Galactosyl-(1->3)-1D-myo-inositol; 2-Dehydro-3-deoxy-6-phospho-D-galactonate; Stachyose; Galactitol; D-Galactosamine; D-Galactono-1,5-lactone; D-Galactono-1,4-lactone; UDP-alpha-D-galactofuranose; D-Tagatose 1,6-bisphosphate; Lactose 6'-phosphate; Melibiitol; Epimelibiose; 3-beta-D-Galactosyl-sn-glycerol; Melibiose; D-Gal alpha 1->6D-Gal alpha 1->6D-Glucose; Galactan; Galactitol 1-phosphate; N-Acetyl-D-galactosamine 6-phosphate; D-Galactosamine 6-phosphate

Name of this pathway: Galactose metabolism - Salmonella enterica subsp. enterica serovar Typhimurium 798
KEGG pathway sef00052
Class: Metabolism > Carbohydrate metabolism

[Modules complete in this genome]
  Galactonate degradation, De Ley-Doudoroff pathway, galactonate => glycerate-3P (M00552)
  Galactose degradation, Leloir pathway, galactose => alpha-D-glucose-1P (M00632)
  UDP-Gal biosynthesis, Gal => UDP-Gal (M00554)

[Related pathways]
  Glycolysis / Gluconeogenesis; Pentose phosphate pathway; Pentose and glucuronate interconversions; Fructose and mannose metabolism; Amino sugar and nucleotide sugar metabolism
